One subsystem of Path2Models BMID000000140744, a genome-scale metabolic model of Pasteurella multocida 36950: 1 reaction and 1 gene.
The model assigns no subsystems; reactions are grouped by the KEGG pathway of their KEGG reaction, so a group may be only a fragment of its pathway. Arrows are two-way because the pipeline did not curate directions.

1. delta2-isopentenyl-diphosphate:tRNA isopentenyltransferase, EC 2.5.1.75, 2.5.1.8
   Dimethylallyl diphosphate + polynucleotide ⇌ diphosphate(3-) + tRNA containing 6-isopentenyladenosine  (intracellular)
   Genes: Pmu_09940
   KEGG R01122

Subsystem: Zeatin biosynthesis